# Exopolysaccharide biosynthesis - Mycobacterium tuberculosis EAI5
KEGG pathway mtx00543
Organism: Mycobacterium tuberculosis EAI5 (Prokaryotes > Bacteria > Actinomycetota > Mycobacterium)
Genes are placed on KEGG's reference pathway by orthology. The organism may not use every step.
Class: Metabolism > Glycan biosynthesis and metabolism

[Genes]
- M943_06815: UDP-phosphate alpha-N-acetylglucosaminyl 1-phosphate transferase [K02851; EC 2.7.8.33, 2.7.8.35]
- M943_12070: serine acetyltransferase [K00640; EC 2.3.1.30]
